One subsystem of P. pastoris model iMT1026 v3 (ymorningrock/ferulic-acid-tolerance), a genome-scale metabolic model of Komagataella phaffii GS115: 52 reactions and 10 genes.

1. mannose-inositiol phophorylceramide synthase (ceramide-1, 24C), yeast-specific
   GDP-D-mannose + Inositol phosphorylceramide, ceramide-1 (24C), yeast-specific → H+ + GDP + mannose-inositol phosphorylceramide, ceramide-1 (24C), yeast-specific  (cytosol)
   Genes: PAS_chr1-3_0218

2. mannose-inositol phosphorylceramide synthase (ceramide-1, 26C), yeast-specific
   GDP-D-mannose + Inositol phosphorylceramide, ceramide-1 (26C), yeast-specific → H+ + GDP + mannose-inositol phosphorylceramide, ceramide-1 (26C), yeast-specific  (cytosol)
   Genes: PAS_chr1-3_0218

3. mannose-inositol phosphorylceramide synthase (ceramide-2, 24C), yeast-specific
   GDP-D-mannose + Inositol phosphorylceramide, ceramide-2 (24C), yeast-specific → H+ + GDP + mannose-inositol phosphorylceramide, ceramide-2 (24C), yeast-specific  (cytosol)
   Genes: PAS_chr1-3_0218

4. mannose-inositol phosphorylceramide synthase (ceramide-2, 26C), yeast-specific
   GDP-D-mannose + Inositol phosphorylceramide, ceramide-2 (26C), yeast-specific → H+ + GDP + mannose-inositol phosphorylceramide, ceramide-2 (26C), yeast-specific  (cytosol)
   Genes: PAS_chr1-3_0218

5. mannose-inositol phosphorylceramide synthase (ceramide-3, 24C), yeast-specific
   GDP-D-mannose + Inositol phosphorylceramide, ceramide-3 (24C), yeast-specific → H+ + GDP + mannose-inositol phosphorylceramide, ceramide-3 (24C), yeast-specific  (cytosol)
   Genes: PAS_chr1-3_0218

6. Average mannose-inositol phosphorylceramide
   0.5798 mannose-inositol phosphorylceramide, ceramide-3 (24C), yeast-specific + 0.3617 mannose-inositol phosphorylceramide, ceramide-3 (26C) + 0.0354 mannose-inositol phosphorylceramide, ceramide-4 (24C), yeast-specific + 0.0231 mannose-inositol phosphorylceramide, ceramide-4 (26C), yeast-specific → average mannose-inositol phosphorylceramide  (cytosol)

7. Sphingolipid composition
   0.0508 Average ceramide + 0.2203 Average glucosylceramide + 0.243 Average Inositol phosphorylceramide + 0.243 Average mannose-(inositol-P)2-ceramide + 0.243 average mannose-inositol phosphorylceramide → Sphingolipids  (cytosol)

8. mannose-inositol phosphorylceramide synthase (ceramide-3, 26C), yeast-specific
   GDP-D-mannose + Inositol phosphorylceramide, ceramide-3 (26C), yeast-specific → H+ + GDP + mannose-inositol phosphorylceramide, ceramide-3 (26C)  (cytosol)
   Genes: PAS_chr1-3_0218

9. Ceramide-1 synthase (16C), EC 2.3.1.24
   Palmitoyl-CoA + Sphinganine → H+ + CoA + Ceramide-1 (Sphinganine:n-C16:0)  (cytosol)
   Genes: PAS_chr2-2_0193

10. Ceramide delta-4 desaturase (C16:0), EC 1.14.-.-
   NADP + Ceramide-1 (Sphinganine:n-C16:0) → H+ + NADPH + Ceramide-1 (Sphinganine:n-C16:1)  (cytosol)
   Genes: PAS_chr3_0939

11. Ceramide delta-8 desaturase (C16:1)
   NADP + Ceramide-1 (Sphinganine:n-C16:1) → H+ + NADPH + Ceramide-1 (Sphinganine:n-C16:2)  (cytosol)
   Genes: PAS_chr1-1_0013

12. Average ceramide
   0.05979 Ceramide-1 (Sphinganine:n-C18:0) + 0.03923 Ceramide-1 (Sphinganine:n-C16:1) + 0.15172 Ceramide-1 (Sphinganine:n-C18:1) + 0.01136 Ceramide-2' (Sphinganine:n-C16:1OH) + 0.12008 Ceramide-2' (Sphinganine:n-C18:1OH) + 0.03913 Ceramide-2' (Sphinganine:n-C18:2OH) + 0.05362 Phytoceramide(C18:C24) + 0.01888 Phytoceramide(C18:C26) + 0.02215 Ceramide-1 (Sphinganine:n-C16:2) + 0.06015 Ceramide-1 (Sphinganine:n-C18:2) + 0.27266 Ceramide-3 (Phytosphingosine:n-C24:0OH) + 0.15123 Ceramide-3 (Phytosphingosine:n-C26:0OH) → Average ceramide  (cytosol)

13. Ceramide-2' synthase (16C)
   H+ + Oxygen + NADPH + Ceramide-1 (Sphinganine:n-C16:0) → H2O + NADP + Ceramide-2' (Sphinganine:n-C16:0OH)  (cytosol)
   Genes: PAS_chr3_0535

14. Ceramide delta-4 desaturase (C16OH), EC 1.14.-.-
   NADP + Ceramide-2' (Sphinganine:n-C16:0OH) → H+ + NADPH + Ceramide-2' (Sphinganine:n-C16:1OH)  (cytosol)
   Genes: PAS_chr3_0939

15. Glucoceramide synthase (C16OH:1), EC 2.4.1.80
   UDP-glucose + Ceramide-2' (Sphinganine:n-C16:1OH) → H+ + UDP + Glucosylceramide (18:1;2/16:0;1)  (cytosol)
   Genes: PAS_chr3_0357

16. Ceramide delta-8 desaturase (C16OH:1)
   NADP + Ceramide-2' (Sphinganine:n-C16:1OH) → H+ + NADPH + Ceramide-2' (Sphinganine:n-C16:2OH)  (cytosol)
   Genes: PAS_chr1-1_0013

17. Glucoceramide synthase (C16OH:2), EC 2.4.1.80
   UDP-glucose + Ceramide-2' (Sphinganine:n-C16:2OH) → H+ + UDP + Glucosylceramide (18:2;2/16:0;1)  (cytosol)
   Genes: PAS_chr3_0357

18. Average glucoceramide
   0.05929 Glucosylceramide (18:2;2/16:0;1) + 0.05758 Glucosylceramide (19:2;2/16:0;1) + 0.02209 Glucosylceramide (18:0;2/18:0;1) + 0.03422 Glucosylceramide (18:1;2/18:0;1) + 0.22541 Glucosylceramide (18:2;2/18:0;1) + 0.60141 Glucosylceramide (19:2;2/18:0;1) → Average glucosylceramide  (cytosol)

19. Ceramide C9 methylase (C16OH:2)
   S-Adenosyl-L-methionine + Ceramide-2' (Sphinganine:n-C16:2OH) → H+ + S-Adenosyl-L-homocysteine + Ceramide-2' (Sphinganine:n-C16OH:2:9-CH3)  (cytosol)
   Genes: PAS_chr4_0465

20. Glucoceramide synthase (C16OH:2:9m), EC 2.4.1.80
   UDP-glucose + Ceramide-2' (Sphinganine:n-C16OH:2:9-CH3) → H+ + UDP + Glucosylceramide (19:2;2/16:0;1)  (cytosol)
   Genes: PAS_chr3_0357

21. Inositol phosphorylceramide synthase (ceramide-1, 16C), yeast-specific
   Ceramide-1 (Sphinganine:n-C16:0) + phosphatidyl-1D-myo-inositol, yeast-specific → 1,2-Diacylglycerol, yeast-specific + Inositol phosphorylceramide, ceramide-1 (16C), yeast-specific  (cytosol)
   Genes: PAS_chr2-2_0330

22. inositol phosphorylceramide, ceramide-1 (16C) phospholipase C
   H2O + Inositol phosphorylceramide, ceramide-1 (16C), yeast-specific → H+ + 1D-myo-Inositol 1-phosphate + Ceramide-1 (Sphinganine:n-C16:0)  (cytosol)
   Genes: PAS_chr4_0866

23. Ceramide-1 synthase (18C), EC 2.3.1.24
   Stearoyl-CoA + Sphinganine → H+ + CoA + Ceramide-1 (Sphinganine:n-C18:0)  (cytosol)
   Genes: PAS_chr2-2_0193

24. Ceramide delta-4 desaturase (C18:0), EC 1.14.-.-
   NADP + Ceramide-1 (Sphinganine:n-C18:0) → H+ + NADPH + Ceramide-1 (Sphinganine:n-C18:1)  (cytosol)
   Genes: PAS_chr3_0939

25. Ceramide delta-8 desaturase (C18:1)
   NADP + Ceramide-1 (Sphinganine:n-C18:1) → H+ + NADPH + Ceramide-1 (Sphinganine:n-C18:2)  (cytosol)
   Genes: PAS_chr1-1_0013

26. Ceramide-2' synthase (18C)
   H+ + Oxygen + NADPH + Ceramide-1 (Sphinganine:n-C18:0) → H2O + NADP + Ceramide-2' (Sphinganine:n-C18:0OH)  (cytosol)
   Genes: PAS_chr3_0535

27. Glucoceramide synthase (C18OH:0), EC 2.4.1.80
   UDP-glucose + Ceramide-2' (Sphinganine:n-C18:0OH) → H+ + UDP + Glucosylceramide (18:0;2/18:0;1)  (cytosol)
   Genes: PAS_chr3_0357

28. Ceramide delta-4 desaturase (C18OH), EC 1.14.-.-
   NADP + Ceramide-2' (Sphinganine:n-C18:0OH) → H+ + NADPH + Ceramide-2' (Sphinganine:n-C18:1OH)  (cytosol)
   Genes: PAS_chr3_0939

29. Glucoceramide synthase (C18OH:1), EC 2.4.1.80
   UDP-glucose + Ceramide-2' (Sphinganine:n-C18:1OH) → H+ + UDP + Glucosylceramide (18:1;2/18:0;1)  (cytosol)
   Genes: PAS_chr3_0357

30. Ceramide delta-8 desaturase (C18OH:1)
   NADP + Ceramide-2' (Sphinganine:n-C18:1OH) → H+ + NADPH + Ceramide-2' (Sphinganine:n-C18:2OH)  (cytosol)
   Genes: PAS_chr1-1_0013

31. Glucoceramide synthase (C18OH:2), EC 2.4.1.80
   UDP-glucose + Ceramide-2' (Sphinganine:n-C18:2OH) → H+ + UDP + Glucosylceramide (18:2;2/18:0;1)  (cytosol)
   Genes: PAS_chr3_0357

32. Ceramide C9 methylase (C18OH:2)
   S-Adenosyl-L-methionine + Ceramide-2' (Sphinganine:n-C18:2OH) → H+ + S-Adenosyl-L-homocysteine + Ceramide-2' (Sphinganine:n-C18OH:2:9-CH3)  (cytosol)
   Genes: PAS_chr4_0465

33. Glucoceramide synthase (C18OH:2:9m), EC 2.4.1.80
   UDP-glucose + Ceramide-2' (Sphinganine:n-C18OH:2:9-CH3) → H+ + UDP + Glucosylceramide (19:2;2/18:0;1)  (cytosol)
   Genes: PAS_chr3_0357

34. Inositol phosphorylceramide synthase (ceramide-1, 18C), yeast-specific
   Ceramide-1 (Sphinganine:n-C18:0) + phosphatidyl-1D-myo-inositol, yeast-specific → 1,2-Diacylglycerol, yeast-specific + Inositol phosphorylceramide, ceramide-1 (18C), yeast-specific  (cytosol)
   Genes: PAS_chr2-2_0330

35. inositol phosphorylceramide, ceramide-1 (18C) phospholipase C
   H2O + Inositol phosphorylceramide, ceramide-1 (18C), yeast-specific → H+ + 1D-myo-Inositol 1-phosphate + Ceramide-1 (Sphinganine:n-C18:0)  (cytosol)
   Genes: PAS_chr4_0866

36. Average inositol phosphorylceramide
   0.0995 Inositol phosphorylceramide, ceramide-1 (18C), yeast-specific + 0.017 Inositol phosphorylceramide, ceramide-2 (24C), yeast-specific + 0.0137 Inositol phosphorylceramide, ceramide-2 (26C), yeast-specific + 0.4296 Inositol phosphorylceramide, ceramide-3 (24C), yeast-specific + 0.3691 Inositol phosphorylceramide, ceramide-3 (26C), yeast-specific + 0.0364 Inositol phosphorylceramide, ceramide-4 (24C), yeast-specific + 0.0347 Inositol phosphorylceramide, ceramide-4 (26C), yeast-specific → Average Inositol phosphorylceramide  (cytosol)

37. Ceramide-4 synthase (24C)
   H+ + Oxygen + NADPH + Ceramide-3 (Phytosphingosine:n-C24:0OH) → H2O + NADP + Ceramide-4 (Phytosphingosine:n-C24:0:2OH)  (cytosol)
   Genes: PAS_chr3_0535

38. Inositol phosphorylceramide synthase (ceramide-4, 24C), yeast-specific
   phosphatidyl-1D-myo-inositol, yeast-specific + Ceramide-4 (Phytosphingosine:n-C24:0:2OH) → 1,2-Diacylglycerol, yeast-specific + Inositol phosphorylceramide, ceramide-4 (24C), yeast-specific  (cytosol)
   Genes: PAS_chr2-2_0330

39. inositol phosphorylceramide, ceramide-4 (24C) phospholipase C
   H2O + Inositol phosphorylceramide, ceramide-4 (24C), yeast-specific → H+ + 1D-myo-Inositol 1-phosphate + Ceramide-4 (Phytosphingosine:n-C24:0:2OH)  (cytosol)
   Genes: PAS_chr4_0866

40. mannose-inositol phosphorylceramide synthase (ceramide-4, 24C), yeast-specific
   GDP-D-mannose + Inositol phosphorylceramide, ceramide-4 (24C), yeast-specific → H+ + GDP + mannose-inositol phosphorylceramide, ceramide-4 (24C), yeast-specific  (cytosol)
   Genes: PAS_chr1-3_0218

41. mannose-(inositol-P)2-ceramide synthase (ceramide-4, 24C), yeast specific
   phosphatidyl-1D-myo-inositol, yeast-specific + mannose-inositol phosphorylceramide, ceramide-4 (24C), yeast-specific → 1,2-Diacylglycerol, yeast-specific + mannose-(inositol-P)2-ceramide, ceramide-4 (24C), yeast-specific  (cytosol)
   Genes: PAS_chr3_0735

42. Mannose-(inositol-P)2-ceramide, ceramide-4 (24C) phospholipase C
   H2O + mannose-(inositol-P)2-ceramide, ceramide-4 (24C), yeast-specific → H+ + Ceramide-4 (Phytosphingosine:n-C24:0:2OH) + Mannose-(inositol-P)2  (cytosol)
   Genes: PAS_chr4_0866

43. Average mannose-(inositol-P)2-ceramide
   0.5881 mannose-(inositol-P)2-ceramide, ceramide-3 (24C), yeast-specific + 0.4012 mannose-(inositol-P)2-ceramide, ceramide-3 (26C), yeast-specific + 0.0107 mannose-(inositol-P)2-ceramide, ceramide-4 (24C), yeast-specific → Average mannose-(inositol-P)2-ceramide  (cytosol)

44. Mannose-inositol phosphorylceramide, ceramide-4 (24C) phospholipase C
   H2O + mannose-inositol phosphorylceramide, ceramide-4 (24C), yeast-specific → H+ + Ceramide-4 (Phytosphingosine:n-C24:0:2OH) + mannose-1D-myo-Inositol 1-phosphate  (cytosol)
   Genes: PAS_chr4_0866

45. Ceramide-4 synthase (26C)
   H+ + Oxygen + NADPH + Ceramide-3 (Phytosphingosine:n-C26:0OH) → H2O + NADP + Ceramide-4 (Phytosphingosine:n-C26:0:2OH)  (cytosol)
   Genes: PAS_chr3_0535

46. Inositol phosphoryceramide synthase (ceramide-4, 26C), yeast-specific
   phosphatidyl-1D-myo-inositol, yeast-specific + Ceramide-4 (Phytosphingosine:n-C26:0:2OH) → 1,2-Diacylglycerol, yeast-specific + Inositol phosphorylceramide, ceramide-4 (26C), yeast-specific  (cytosol)
   Genes: PAS_chr2-2_0330

47. inositol phosphorylceramide, ceramide-4 (26C) phospholipase C
   H2O + Inositol phosphorylceramide, ceramide-4 (26C), yeast-specific → H+ + 1D-myo-Inositol 1-phosphate + Ceramide-4 (Phytosphingosine:n-C26:0:2OH)  (cytosol)
   Genes: PAS_chr4_0866

48. mannose-inositol phosphorylceramide synthase (ceramide-4, 26C), yeast-specific
   GDP-D-mannose + Inositol phosphorylceramide, ceramide-4 (26C), yeast-specific → H+ + GDP + mannose-inositol phosphorylceramide, ceramide-4 (26C), yeast-specific  (cytosol)
   Genes: PAS_chr1-3_0218

49. mannose-(inositol-P)2-ceramide synthase (ceramide-4, 26C), yeast-specific
   phosphatidyl-1D-myo-inositol, yeast-specific + mannose-inositol phosphorylceramide, ceramide-4 (26C), yeast-specific → 1,2-Diacylglycerol, yeast-specific + mannose-(inositol-P)2-ceramide, ceramide-4 (26C), yeast-specific  (cytosol)
   Genes: PAS_chr3_0735

50. Mannose-(inositol-P)2-ceramide, ceramide-4 (26C) phospholipase C
   H2O + mannose-(inositol-P)2-ceramide, ceramide-4 (26C), yeast-specific → H+ + Ceramide-4 (Phytosphingosine:n-C26:0:2OH) + Mannose-(inositol-P)2  (cytosol)
   Genes: PAS_chr4_0866

51. Mannose-inositol phosphorylceramide, ceramide-4 (26C) phospholipase C
   H2O + mannose-inositol phosphorylceramide, ceramide-4 (26C), yeast-specific → H+ + Ceramide-4 (Phytosphingosine:n-C26:0:2OH) + mannose-1D-myo-Inositol 1-phosphate  (cytosol)
   Genes: PAS_chr4_0866

52. ethanolamine-phosphate phosphate-lyase, EC 4.2.3.2
   H2O + Ethanolamine phosphate → Phosphate + Ammonium + Acetaldehyde  (cytosol)

Subsystem: Sphingolipid metabolism